AGORA2 Escherichia coli P0305260 10: Glycolysis/gluconeogenesis
Organism: Escherichia coli P0305260 10
33 reactions and 41 genes.

reaction | equation | compartment | EC | gene rule | PMID
6PHBG: 6-phospho-beta-glucosidase | Water + Salicin 6-phosphate → 2-(Hydroxymethyl)phenol + D-Glucose 6-phosphate | cytosol | 3.2.1.86 | ECP030526010_RS20150 or ECP030526010_RS15800 | -
G6PI: alpha-D-Glucose 6-phosphate ketol-isomerase | D-Glucose 6-phosphate ⇌ beta-D-glucose 6-phosphate | cytosol | 5.3.1.9 | ECP030526010_RS21685 | -
G6PI3: beta-D-Glucose 6-phosphate ketol-isomerase | beta-D-glucose 6-phosphate ⇌ D-Fructose 6-phosphate | cytosol | 5.3.1.9 | ECP030526010_RS21685 | -
PFK: Phosphofructokinase | ATP + D-Fructose 6-phosphate → ADP + D-Fructose 1,6-bisphosphate + proton | cytosol | 2.7.1.11 | 1116084.3.1722_23.peg or 1116084.3.4166_22.peg | -
FBA: Fructose-Bisphosphate Aldolase | D-Fructose 1,6-bisphosphate ⇌ Dihydroxyacetone phosphate + Glyceraldehyde 3-phosphate | cytosol | 4.1.2.13 | 1116084.3.2243_4.peg or 1116084.3.3127_5.peg | -
TPI: Triose-Phosphate Isomerase | Dihydroxyacetone phosphate ⇌ Glyceraldehyde 3-phosphate | cytosol | 5.3.1.1 | 1116084.3.4170_45.peg | -
GAPD: Glyceraldehyde-3-Phosphate Dehydrogenase | Glyceraldehyde 3-phosphate + Nicotinamide adenine dinucleotide + hydrogenphosphate ⇌ 3-Phospho-D-glyceroyl phosphate + proton + Nicotinamide adenine dinucleotide - reduced | cytosol | 1.2.1.12, 1.2.1.59 | 1116084.3.1405_11.peg | -
ACYP: Acylphosphatase | 3-Phospho-D-glyceroyl phosphate + Water → 3-Phospho-D-glycerate + proton + hydrogenphosphate | cytosol | 3.6.1.7 | ECP030526010_RS04880 | -
PGK: Phosphoglycerate Kinase | 3-Phospho-D-glycerate + ATP ⇌ 3-Phospho-D-glyceroyl phosphate + ADP | cytosol | 2.7.2.3 | 1116084.3.3128_30.peg | -
PGM: Phosphoglycerate Mutase | D-Glycerate 2-phosphate ⇌ 3-Phospho-D-glycerate | cytosol | 5.4.2.1, 5.4.2.11, 5.4.2.12 | 1116084.3.3852_34.peg or 1116084.3.4687_33.peg or 1116084.3.793_33.peg | -
FBP: Fructose-Bisphosphatase | D-Fructose 1,6-bisphosphate + Water → D-Fructose 6-phosphate + hydrogenphosphate | cytosol | 3.1.3.11 | 1116084.3.3132_10.peg or 1116084.3.4176_10.peg or 1116084.3.4518_8.peg | -
PGI: Glucose-6-Phosphate Isomerase | D-Glucose 6-phosphate ⇌ D-Fructose 6-phosphate | cytosol | 5.3.1.9 | 1116084.3.4274_27.peg | -
PGMT2: phosphoglucomutase | beta D-Glucose 1-phosphate ⇌ beta-D-glucose 6-phosphate | cytosol | 5.4.2.2 | ECP030526010_RS06980 | -
PGMT: Phosphoglucomutase | D-Glucose 1-phosphate ⇌ D-Glucose 6-phosphate | cytosol | 5.4.2.2, 5.4.2.5, 5.4.2.8 | ECP030526010_RS03765 | -
6PHBG2: Salicin 6 phosphate glucohydrolase | Water + Salicin 6-phosphate → 2-(Hydroxymethyl)phenol + beta-D-glucose 6-phosphate | cytosol | 3.2.1.86 | ECP030526010_RS14725 or (ECP030526010_RS20150 or ECP030526010_RS15800) | -
AB6PGH: Arbutin 6-phosphate glucohydrolase | Arbutin 6-phosphate + Water → D-Glucose 6-phosphate + Hydroquinone | cytosol | 3.2.1.86 | ECP030526010_RS20150 or ECP030526010_RS15800 | -
AB6PGH2: Arbutin 6-phosphate glucohydrolase | Arbutin 6-phosphate + Water → beta-D-glucose 6-phosphate + Hydroquinone | cytosol | 3.2.1.86 | ECP030526010_RS14725 or (ECP030526010_RS20150 or ECP030526010_RS15800) | -
ACS: Acetyl Coenzyme A Synthetase | Acetate + ATP + Coenzyme A → Acetyl-CoA + AMP + Diphosphate | cytosol | 6.2.1.1 | ECP030526010_RS21995 | -
PDHbr: pyruvate dehydrogenase (dihydrolipoamide) reversible | S-Acetyldihydrolipoamide + Coenzyme A ⇌ Acetyl-CoA + dihydrolipoamide | cytosol | 2.3.1.12 | ECP030526010_RS00525 | -
PDHc: pyruvate dehydrogenase (dihydrolipoamide dehydrogenase) | dihydrolipoamide + Nicotinamide adenine dinucleotide → proton + lipoamide + Nicotinamide adenine dinucleotide - reduced | cytosol | 1.8.1.4 | ECP030526010_RS00530 or ECP030526010_RS00530 or ECP030526010_RS01995 | -
ALCD2x: alcohol dehydrogenase (ethanol) | Ethanol + Nicotinamide adenine dinucleotide ⇌ Acetaldehyde + proton + Nicotinamide adenine dinucleotide - reduced | cytosol | 1.1.1.1, 1.1.1.71 | ECP030526010_RS23050 or ECP030526010_RS07580 or ECP030526010_RS06500 or ECP030526010_RS02105 or ECP030526010_RS19355 | -
BGLA1: 6-phospho-beta-glucosidase | 6-Phospho-beta-D-glucosyl-(1,4)-D-glucose + Water → D-Glucose 6-phosphate + D-glucose | cytosol | 3.2.1.86 | ECP030526010_RS20150 or ECP030526010_RS15800 | -
GALM1r: aldose 1-epimerase (glucose), reversible | beta D-glucose ⇌ D-glucose | cytosol | 5.1.3.3 | ECP030526010_RS04090 | -
HEX1: Hexokinase (D-Glucose:ATP) | ATP + D-glucose → ADP + D-Glucose 6-phosphate + proton | cytosol | 2.7.1.1, 2.7.1.2 | ECP030526010_RS13150 | -
ENO: Enolase | D-Glycerate 2-phosphate ⇌ Water + Phosphoenolpyruvate | cytosol | 4.2.1.11 | 1116084.3.2951_3.peg | -
PYK: Pyruvate Kinase | ADP + proton + Phosphoenolpyruvate → ATP + Pyruvate | cytosol | 2.7.1.40 | 1116084.3.1674_36.peg or 1116084.3.1862_36.peg | -
LDH_L: L-Lactate Dehydrogenase | L-lactate + Nicotinamide adenine dinucleotide ⇌ proton + Nicotinamide adenine dinucleotide - reduced + Pyruvate | cytosol | 1.1.1.27 | ECP030526010_RS19470 | -
PPS: phosphoenolpyruvate synthase | ATP + Water + Pyruvate → AMP + 2 proton + Phosphoenolpyruvate + hydrogenphosphate | cytosol | 2.7.9.2 | ECP030526010_RS08740 | -
FRUK: fructose-1-phosphate kinase | ATP + D-Fructose 1-phosphate → ADP + D-Fructose 1,6-bisphosphate + proton | cytosol | 2.7.1.56 | unknown gene and ECP030526010_RS11885 | -
G1PPi: Glucose-1-phosphatase, irreversible | D-Glucose 1-phosphate + Water → D-glucose + hydrogenphosphate | cytosol | - | ECP030526010_RS05055 | -
GLGC: glucose-1-phosphate adenylyltransferase | ATP + D-Glucose 1-phosphate + proton → ADP alpha-D-glucoside(2-) + Diphosphate | cytosol | 2.7.7.27 | unknown gene and ECP030526010_RS18540 | -
HEXb: ATPD-glucose 6-phosphotransferase | ATP + beta D-glucose → ADP + beta-D-glucose 6-phosphate + proton | cytosol | 2.7.1.1 | ECP030526010_RS13150 | -
PFK_2: Phosphofructokinase | ATP + D-Tagatose 6-phosphate → ADP + proton + D-Tagatose 1,6-biphosphate | cytosol | 2.7.1.11 | (unknown gene and ECP030526010_RS11885) or ECP030526010_RS21130 | -

Genes: ECP030526010_RS20150, ECP030526010_RS15800, ECP030526010_RS14725, ECP030526010_RS21995, ECP030526010_RS04880, ECP030526010_RS23050, ECP030526010_RS07580, ECP030526010_RS06500, ECP030526010_RS02105, ECP030526010_RS19355, 1116084.3.2951_3.peg, 1116084.3.2243_4.peg, 1116084.3.3127_5.peg, 1116084.3.3132_10.peg, 1116084.3.4176_10.peg, 1116084.3.4518_8.peg, ECP030526010_RS11885, ECP030526010_RS05055, ECP030526010_RS21685, ECP030526010_RS04090, 1116084.3.1405_11.peg, ECP030526010_RS18540, ECP030526010_RS13150, ECP030526010_RS19470, ECP030526010_RS00525, ECP030526010_RS00530, ECP030526010_RS01995, 1116084.3.1722_23.peg, 1116084.3.4166_22.peg, ECP030526010_RS21130, 1116084.3.4274_27.peg, 1116084.3.3128_30.peg, 1116084.3.3852_34.peg, 1116084.3.4687_33.peg, 1116084.3.793_33.peg, ECP030526010_RS03765, ECP030526010_RS06980, ECP030526010_RS08740, 1116084.3.1674_36.peg, 1116084.3.1862_36.peg, 1116084.3.4170_45.peg